AAA028G02_SEED_model (celawson87/reverseEcology): Pyrimidine metabolism
Organism: an organism or community that the file does not name
29 reactions and 23 genes.
The model file names no subsystems; reactions are grouped by the subsystem or pathway that their identifiers have in BiGG, VMH, KEGG or MetaCyc, so a group may be only a fragment of its pathway.

1. ATP:nucleoside-diphosphate phosphatransferase, EC 2.7.4.6
   ATP + dUDP ⇌ dUTP + ADP  (cytosol_0)
   Genes: AAA028G02_CDS_704

2. dUTP nucleotidohydrolase, EC 3.6.1.23
   dUTP + H2O → PPi + dUMP  (cytosol_0)
   Genes: AAA028G02_CDS_816

3. ATP:deoxyuridine 5'-phosphotransferase, EC 2.7.1.21
   Deoxyuridine + ATP ⇌ dUMP + ADP  (cytosol_0)
   Genes: AAA028G02_CDS_954

4. 5'-nucleotidase (dUMP), EC 3.1.3.5
   H2O + dUMP → Deoxyuridine + H+ + Phosphate  (cytosol_0)
   Genes: AAA028G02_CDS_635

5. deoxyuridine:orthophosphate 2-deoxy-D-ribosyltransferase, EC 2.4.2.4
   Deoxyuridine + H+ + Phosphate ⇌ Uracil + deoxyribose-1-phosphate  (cytosol_0)
   Genes: AAA028G02_CDS_1151

6. UMP:pyrophosphate phosphoribosyltransferase, EC 2.4.2.9
   Uracil + PRPP → UMP + PPi  (cytosol_0)
   Genes: (AAA028G02_CDS_645 or AAA028G02_CDS_929) and AAA028G02_CDS_929

7. Uridine 5'-monophosphate phosphohydrolase, EC 3.1.3.5
   UMP + H2O → Uridine + H+ + Phosphate  (cytosol_0)
   Genes: AAA028G02_CDS_635

8. Uracil hydro-lyase (adding D-ribose 5-phosphate), EC 4.2.1.70
   Uracil + ribose-5-phosphate → H2O + Pseudouridine 5'-phosphate  (cytosol_0)
   Genes: (AAA028G02_CDS_1204 and AAA028G02_CDS_752) or unknown genes and AAA028G02_CDS_1108 and unknown genes

9. Thymidine:orthophosphate deoxyribosyltransferase, EC 2.4.2.4
   H+ + Thymidine + Phosphate ⇌ Thymine + deoxyribose-1-phosphate  (cytosol_0)
   Genes: AAA028G02_CDS_1157

10. ATP:nucleoside-diphosphate phosphatransferase, EC 2.7.4.6
   ATP + UDP ⇌ UTP + ADP  (cytosol_0)
   Genes: AAA028G02_CDS_704

11. UTP:ammonia ligase(ADP-forming), EC 6.3.4.2
   ATP + NH3 + UTP ⇌ 2 H+ + Phosphate + ADP + CTP  (cytosol_0)
   Genes: AAA028G02_CDS_992

12. ATP:nucleoside-diphosphate phosphatransferase, EC 2.7.4.6
   ATP + CDP ⇌ ADP + CTP  (cytosol_0)
   Genes: AAA028G02_CDS_704

13. UTP:ammonia ligase(ADP-forming), EC 6.3.4.2
   ATP + H2O + UTP + L-Glutamine → 2 H+ + Phosphate + L-Glutamate + ADP + CTP  (cytosol_0)
   Genes: AAA028G02_CDS_992

14. ATP:nucleoside-diphosphate phosphatransferase, EC 2.7.4.6
   ATP + dCDP ⇌ dCTP + ADP  (cytosol_0)
   Genes: AAA028G02_CDS_704

15. (S)-Dihydroorotate:oxygen oxidoreductase, EC 1.3.99.11
   S-Dihydroorotate + O2 → Orotate + H2O2  (cytosol_0)
   Genes: AAA028G02_CDS_934 and AAA028G02_CDS_935

16. Orotidine-5'-phosphate:pyrophosphate phosphoribosyltransferase, EC 2.4.2.10
   Orotate + PRPP → PPi + Orotidylic acid  (cytosol_0)
   Genes: AAA028G02_CDS_547

17. Orotidine-5'-phosphate carboxy-lyase, EC 4.1.1.23
   H+ + Orotidylic acid → UMP + CO2  (cytosol_0)
   Genes: AAA028G02_CDS_936

18. Cytidine-5'-monophosphate phosphohydrolase, EC 3.1.3.5
   H2O + CMP → Cytidine + H+ + Phosphate  (cytosol_0)
   Genes: AAA028G02_CDS_635

19. Cytidine aminohydrolase, EC 3.5.4.5
   Cytidine + H+ + H2O → Uridine + NH3  (cytosol_0)
   Genes: AAA028G02_CDS_1158

20. 2'-Deoxycytidine 5'-monophosphate phosphohydrolase, EC 3.1.3.5
   dCMP + H2O → H+ + Phosphate + Deoxycytidine  (cytosol_0)
   Genes: AAA028G02_CDS_635

21. Deoxycytidine aminohydrolase, EC 3.5.4.5
   H+ + H2O + Deoxycytidine → Deoxyuridine + NH3  (cytosol_0)
   Genes: AAA028G02_CDS_1158

22. (S)-Dihydroorotate amidohydrolase, EC 3.5.2.3
   H2O + S-Dihydroorotate ⇌ H+ + N-Carbamoyl-L-aspartate  (cytosol_0)
   Genes: AAA028G02_CDS_931

23. Carbon-dioxide:L-glutamine amido-ligase (ADP-forming,, EC 6.3.5.5
   2 ATP + H2O + L-Glutamine + H2CO3 → H+ + Phosphate + Carbamoylphosphate + L-Glutamate + 2 ADP  (cytosol_0)
   Genes: AAA028G02_CDS_932 and AAA028G02_CDS_933

24. Carbamoyl-phosphate:L-aspartate carbamoyltransferase, EC 2.1.3.2
   L-Aspartate + Carbamoylphosphate → 2 H+ + Phosphate + N-Carbamoyl-L-aspartate  (cytosol_0)
   Genes: AAA028G02_CDS_930

25. TRDR, EC 1.8.1.9
   trdox + H+ + NADPH ⇌ NADP + trdrd  (cytosol_0)
   Genes: AAA028G02_CDS_575

26. ATP:thymidine 5'-phosphotransferase, EC 2.7.1.21
   ATP + Thymidine ⇌ dTMP + ADP  (cytosol_0)
   Genes: AAA028G02_CDS_954

27. ATP:dTMP phosphotransferase, EC 2.7.4.9
   ATP + dTMP ⇌ dTDP + ADP  (cytosol_0)
   Genes: AAA028G02_CDS_543

28. ATP:nucleoside-diphosphate phosphatransferase, EC 2.7.4.6
   ATP + dTDP ⇌ TTP + ADP  (cytosol_0)
   Genes: AAA028G02_CDS_704

29. Thymidylate 5'-phosphohydrolase, EC 3.1.3.5
   H2O + dTMP → H+ + Thymidine + Phosphate  (cytosol_0)
   Genes: AAA028G02_CDS_635

Genes: AAA028G02_CDS_704, AAA028G02_CDS_930, AAA028G02_CDS_954, AAA028G02_CDS_936, AAA028G02_CDS_816, AAA028G02_CDS_1158, AAA028G02_CDS_992, AAA028G02_CDS_645, AAA028G02_CDS_929, AAA028G02_CDS_1204, AAA028G02_CDS_752, AAA028G02_CDS_1108, AAA028G02_CDS_934, AAA028G02_CDS_935, AAA028G02_CDS_635, AAA028G02_CDS_543, AAA028G02_CDS_931, AAA028G02_CDS_1157, AAA028G02_CDS_932, AAA028G02_CDS_933, AAA028G02_CDS_575, AAA028G02_CDS_547, AAA028G02_CDS_1151